Model Exported from COBRA Toolbox (hongzhonglu/yeast_GEM_multi_omics_analysis): genome-scale metabolic model of Saccharomyces cerevisiae S288C
File BY4741_Stressed_1784042160_C50_BY8.xml in the GitHub repository hongzhonglu/yeast_GEM_multi_omics_analysis.

The model has 3001 reactions, 2406 metabolites and 784 genes. Metabolites by compartment: cytoplasm 2406.

Subsystems (reactions, genes):
- Glycerophospholipid metabolism: 334, 22
- Exchange reaction: 273, 0
- Transport [c, e]: 198, 86
- SLIME reaction: 188, 0
- Glycerolipid metabolism: 168, 23
- Inositol phosphate metabolism: 134, 17
- Transport [c, m]: 107, 23
- Sphingoglycolipid metabolism: 84, 3
- Transport [erm, lp]: 78, 0
- Transport [c, erm]: 72, 3
- Sphingolipid metabolism: 71, 6
- Purine metabolism: 70, 38
- Fatty acid degradation: 58, 4
- Pyrimidine metabolism: 52, 30
- Transport [ce, erm]: 52, 1
- Transport [c, n]: 49, 0
- Transport [c, v]: 43, 12
- Transport [er, g]: 40, 0
- Transport [erm, vm]: 40, 0
- Steroid biosynthesis: 34, 19
- Transport [c, lp]: 34, 0
- Transport [erm, gm]: 32, 2
- Transport [c, ce]: 30, 5
- Transport [erm, mm]: 30, 0
- Transport [c, p]: 28, 1
- Transport [c, er]: 28, 4
- tRNA metabolism: 25, 28
- Glycolysis / gluconeogenesis: 25, 40
- Glycine, serine and threonine metabolism: 25, 21
- Terpenoid backbone biosynthesis: 23, 12
- Arginine and proline metabolism: 22, 13
- Fatty acid ester pathway: 22, 23
- Valine, leucine and isoleucine metabolism: 21, 10
- Phenylalanine, tyrosine and tryptophan biosynthesis: 21, 14
- Biosynthesis of unsaturated fatty acids: 19, 6
- Cysteine and methionine metabolism: 18, 20
- Fatty acid biosynthesis: 17, 9
- Transport [c, g]: 16, 4
- Pyruvate metabolism: 15, 23
- Alanine, aspartate and glutamate metabolism: 15, 17
- Tryptophan metabolism: 15, 12
- Sulfur metabolism: 14, 12
- Porphyrin and chlorophyll metabolism: 14, 23
- Citrate cycle (TCA cycle): 14, 18
- Transport [c, mm]: 14, 0
- Nicotinate and nicotinamide metabolism: 13, 17
- Pentose phosphate pathway: 13, 19
- Thiamine metabolism: 13, 9
- Transport [c, vm]: 13, 0
- Starch and sucrose metabolism: 12, 25
- Oxidative phosphorylation: 12, 55
- Complex alcohol metabolism: 11, 12
- Dipeptidases: 11, 1
- Histidine metabolism: 10, 7
- Glutathione metabolism: 10, 16
- Riboflavin metabolism: 9, 8
- Pantothenate and coa biosynthesis: 9, 10
- Folate biosynthesis: 9, 7
- Arginine biosynthesis: 9, 8
- Tyrosine metabolism: 9, 5
- Growth: 9, 0
- Lysine metabolism: 8, 13
- Amino sugar and nucleotide sugar metabolism: 8, 9
- Transport [erm, n]: 8, 0
- Transport [vm, gm]: 8, 0
- Transport [vm, ce]: 8, 0
- Fructose and mannose metabolism: 7, 9
- N-glycan biosynthesis: 7, 17
- Glyoxylate and dicarboxylate metabolism: 7, 3
- Butanoate metabolism: 6, 5
- Pentose and glucuronate interconversions: 6, 2
- Arachidonic acid metabolism: 6, 1
- Nitrogen metabolism: 6, 2
- Transport [c, gm]: 6, 0
- Alternate carbon metabolism: 6, 3
- Ubiquinone and other terpenoid-quinone biosynthesis: 5, 3
- One carbon pool by folate: 5, 4
- Galactose metabolism: 5, 2
- Transport [erm, er]: 5, 1
- Transport [p, m]: 5, 0
- Beta-alanine metabolism: 4, 3
- Phenylalanine metabolism: 3, 5
- C5-branched dibasic acid metabolism: 3, 1
- Transport [m, mm]: 3, 0
- Vitamin b6 metabolism: 2, 1
- Biotin metabolism: 2, 1
- Propanoate metabolism: 2, 1
- Superoxide metabolism: 2, 2
- Taurine and hypotaurine metabolism: 2, 0
- Glycosylphosphatidylinositol (gpi)-anchor biosynthesis: 1, 2
- Transport [m, v]: 1, 2

Biomass reaction biomass pseudoreaction: 55.3 ATP + 55.3 H2O + lipid + protein + carbohydrate + RNA + DNA + cofactor + ion => 55.3 ADP + biomass + 55.3 H+ + 55.3 phosphate